Starch and sucrose metabolism in Francisella tularensis subsp. tularensis TIGB03
Subsystem of Path2Models BMID000000140913, a genome-scale metabolic model of Francisella tularensis subsp. tularensis TIGB03. It holds 13 reactions and 11 genes.
The model assigns no subsystems; reactions are grouped by the KEGG pathway of their KEGG reaction, so a group may be only a fragment of its pathway. Arrows are two-way because the pipeline did not curate directions.

1. alpha-D-Glucose 6-phosphate ketol-isomerase, EC 5.3.1.9
   beta-D-fructofuranose 6-phosphate(2-) ⇌ alpha-D-glucose 6-phosphate(2-)  (intracellular)
   Genes: FTU_1341
   KEGG R02740

2. alpha-D-Glucose 1-phosphate 1,6-phosphomutase, EC 5.4.2.10, 5.4.2.2, 5.4.2.5, 5.4.2.6, 5.4.2.8
   alpha-D-glucose 6-phosphate(2-) ⇌ alpha-D-glucose 1-phosphate(2-)  (intracellular)
   Genes: FTU_0468
   KEGG R00959

3. UTP:alpha-D-glucose-1-phosphate uridylyltransferase, EC 2.7.7.9
   H(+) + diphosphate(3-) + UDP-D-glucose(2-) ⇌ H(+) + UTP (3-) + alpha-D-glucose 1-phosphate(2-)  (intracellular)
   Genes: FTU_0799
   KEGG R00289

4. 1,4-alpha-D-Glucan:orthophosphate alpha-D-glucosyltransferase, EC 2.4.1.1
   linear maltodextrin + alpha-D-glucose 1-phosphate(2-) ⇌ starch + phosphate  (intracellular)
   Genes: FTU_0471
   KEGG R02111, R06185

5. 1,4-alpha-D-Glucan:1,4-alpha-D-glucan 6-alpha-D-(1,4-alpha-D-glucano)-transferase, EC 2.4.1.18
   linear maltodextrin ⇌ starch  (intracellular)
   Genes: FTU_0467
   KEGG R02110, R06186

6. ATP:alpha-D-glucose 6-phosphotransferase, EC 2.7.1.1, 2.7.1.2
   H(+) + alpha-D-glucose 6-phosphate(2-) + ADP ⇌ ATP + alpha-D-glucose  (intracellular)
   Genes: FTU_0970 or FTU_1322
   KEGG R01786

7. sucrose alpha-glucohydrolase, EC 3.2.1.20, 3.2.1.21, 3.2.1.22, 3.2.1.26, 3.2.1.48
   sucrose + H2O ⇌ beta-D-fructofuranose + alpha-D-glucose  (intracellular)
   Genes: FTU_1649
   KEGG R00802, R06088

8. maltose glucohydrolase, EC 3.2.1.20
   maltose + H2O ⇌ 2 alpha-D-glucose  (intracellular)
   Genes: FTU_0472
   KEGG R00028, R06084

9. alpha-D-Glucose 6-phosphate phosphohydrolase, EC 3.1.3.9
   H2O + alpha-D-glucose 6-phosphate(2-) ⇌ phosphate + alpha-D-glucose  (intracellular)
   Genes: FTU_0970 or FTU_1322
   KEGG R01788

10. ATP:D-fructose 6-phosphotransferase, EC 2.7.1.1, 2.7.1.4
   H(+) + ADP + beta-D-fructofuranose 6-phosphate(2-) ⇌ beta-D-fructofuranose + ATP  (intracellular)
   Genes: FTU_1357
   KEGG R00760, R00867

11. Sucrose 6-phosphate fructohydrolase, EC 3.2.1.26, 3.2.1.-
   H2O + Sucrose 6-phosphate ⇌ beta-D-fructofuranose + alpha-D-glucose 6-phosphate(2-)  (intracellular)
   Genes: FTU_1649
   KEGG R03921

12. 1,4-alpha-D-Glucan:1,4-alpha-D-glucan 4-alpha-D-glycosyltransferase, EC 2.4.1.25
   maltose ⇌ D-glucopyranose + linear maltodextrin  (intracellular)
   Genes: FTU_0472
   KEGG R05196, R06069

13. ADP-glucose:1,4-alpha-D-glucan 4-alpha-D-glucosyltransferase, EC 2.4.1.21
   linear maltodextrin + ADP ⇌ ADP-D-glucose + linear maltodextrin  (intracellular)
   Genes: FTU_0470
   KEGG R02421, R06049